One subsystem of Path2Models BMID000000142141, a genome-scale metabolic model of Klebsiella pneumoniae subsp. pneumoniae 1084: 17 reactions and 24 genes.
The model assigns no subsystems; reactions are grouped by the KEGG pathway of their KEGG reaction, so a group may be only a fragment of its pathway. Arrows are two-way because the pipeline did not curate directions.

reaction | equation | compartment | EC | gene rule | PMID
pyruvate:pyruvate acetaldehydetransferase (decarboxylating) | H(+) + 2 pyruvate ⇌ CO(2) + 2-acetyllactate | intracellular | 2.2.1.6, 4.1.3.18 | A79E_0033 or A79E_0034 or A79E_1011 or A79E_2191 or A79E_4218 or A79E_4219 or A79E_4921 or A79E_4922 | -
2,3-Dihydroxy-3-methylbutanoate:NADP+ oxidoreductase (isomerizing) | H(+) + 2-acetyllactate + NADPH ⇌ NADP(+) + 2,3-dihydroxy-3-methylbutanoate | intracellular | 1.1.1.86 | A79E_4916 | -
2,3-Dihydroxy-3-methylbutanoate hydro-lyase | 2,3-dihydroxy-3-methylbutanoate ⇌ H2O + 3-methyl-2-oxobutanoate | intracellular | 4.2.1.9 | A79E_4919 | -
L-Valine:2-oxoglutarate aminotransferase | 3-methyl-2-oxobutanoate + L-glutamate ⇌ L-valine zwitterion + 2-oxoglutarate | intracellular | 2.6.1.42, 2.6.1.6 | A79E_4920 or A79E_0178 or A79E_1421 | -
5,10-Methylenetetrahydrofolate:3-methyl-2-oxobutanoate hydroxymethyltransferase | (6R)-5,10-methylenetetrahydrofolate + H2O + 3-methyl-2-oxobutanoate ⇌ (6S)-5,6,7,8-tetrahydrofolate + 2-dehydropantoate | intracellular | 2.1.2.11 | A79E_4155 | -
(R)-Pantoate:NADP+ 2-oxidoreductase | H(+) + NADPH + 2-dehydropantoate ⇌ NADP(+) + (R)-pantoate | intracellular | 1.1.1.169 | A79E_2775 or A79E_3907 | -
(R)-Pantoate:beta-alanine ligase (AMP-forming) | H(+) + diphosphate(3-) + AMP + (R)-pantothenate ⇌ beta-alanine zwitterion + ATP + (R)-pantoate | intracellular | 6.3.2.1 | A79E_4156 | -
L-aspartate 1-carboxy-lyase (beta-alanine-forming) | H(+) + L-aspartate(1-) ⇌ CO(2) + beta-alanine zwitterion | intracellular | 4.1.1.11, 4.1.1.15 | A79E_4157 | -
Pantothenate amidohydrolase | H2O + (R)-pantothenate ⇌ beta-alanine zwitterion + (R)-pantoate | intracellular | 3.5.1.22 | A79E_4156 | -
ATP:dephospho-CoA 3'-phosphotransferase | H(+) + CoA + ADP ⇌ ATP + 3'-dephospho-CoA(2-) | intracellular | 2.7.1.24 | A79E_4193 | -
ATP:pantetheine-4'-phosphate adenylyltransferase | H(+) + ATP + D-pantetheine 4'-phosphate ⇌ diphosphate(3-) + 3'-dephospho-CoA(2-) | intracellular | 2.7.7.3 | A79E_0140 | -
Dephospho-CoA nucleotidohydrolase | H2O + 3'-dephospho-CoA(2-) ⇌ 2 H(+) + AMP + D-pantetheine 4'-phosphate | intracellular | 3.6.1.9 | A79E_0140 | -
[Acyl-carrier-protein] 4'-pantetheine-phosphohydrolase | H2O + holo-[acyl-carrier protein] ⇌ apo-[acyl-carrier protein] + D-pantetheine 4'-phosphate | intracellular | 3.1.4.14 | A79E_3929 | -
CoA:apo-[acyl-carrier-protein] pantetheinephosphotransferase | CoA + apo-[acyl-carrier protein] ⇌ adenosine 3',5'-bisphosphate + holo-[acyl-carrier protein] | intracellular | 2.7.8.-, 2.7.8.7 | A79E_1214 or A79E_1662 | -
ATP:pantothenate 4'-phosphotransferase | H(+) + D-pantetheine 4'-phosphate + ADP ⇌ pantetheine + ATP | intracellular | 2.7.1.33, 2.7.1.34 | A79E_4835 | -
ATP:pantothenate 4'-phosphotransferase | H(+) + N-[(R)-4-phosphonatopantothenoyl]-L-cysteinate + ADP ⇌ ATP + N-[(R)-pantothenoyl]-L-cysteinate | intracellular | 2.7.1.33 | A79E_4835 | -
ATP:pantothenate 4'-phosphotransferase | H(+) + (R)-4'-phosphopantothenate + ADP ⇌ ATP + (R)-pantothenate | intracellular | 2.7.1.33 | A79E_4835 | -

Subsystem: Pantothenate and CoA biosynthesis